Vitamin B6 metabolism in Lactobacillus iners
Subsystem of Lactobacillus iners AB-1 (Tjmoutinho/Lactobacillus), a genome-scale metabolic model of Lactobacillus iners. It holds 5 reactions and 2 genes.
The model file names no subsystems; reactions are grouped by the subsystem or pathway that their identifiers have in BiGG, VMH, KEGG or MetaCyc, so a group may be only a fragment of its pathway.

1. D-erythrose 4-phosphate:NAD+ oxidoreductase, EC 1.2.1.72
   H2O + NAD + D-Erythrose4-phosphate -> NADH + 2 H+ + 4-Phosphoerythronate  (cytosol)
   Genes: 713605_._5_._peg_._103

2. ATP:pyridoxal 5'-phosphotransferase, EC 2.7.1.35
   ATP + Pyridoxal <-> ADP + Pyridoxal phosphate + H+  (cytosol)
   Genes: 713605_._5_._peg_._169

3. ATP:pyridoxine 5'-phosphotransferase, EC 2.7.1.-, 2.7.1.35
   ATP + Pyridoxol <-> ADP + H+ + Pyridoxine phosphate  (cytosol)
   Genes: 713605_._5_._peg_._169

4. ATP:pyridoxal 5'-phosphotransferase, EC 2.7.1.35
   ATP + PM <-> ADP + H+ + Pyridoxamine phosphate  (cytosol)
   Genes: 713605_._5_._peg_._169

5. Pyridoxal 5-phosphate synthase
   L-Glutamine + Glyceraldehyde3-phosphate + D-Ribulose5-phosphate -> 3 H2O + Phosphate + Pyridoxal phosphate + L-Glutamate + H+  (cytosol)

Genes: 713605_._5_._peg_._103, 713605_._5_._peg_._169